Sterol biosynthesis in Saccharomyces cerevisiae S288C
Subsystem of iFF708 (Sophlechim/Modelagem-in-silico-de-plataformas-microbianas-em-escala-gen-mica), a genome-scale metabolic model of Saccharomyces cerevisiae S288C. It holds 31 reactions and 21 genes.

1. Mevalonate kinase, EC 2.7.1.36
   GTP_C10H16N5O14P3 + (R)-mevalonate_C6H12O4 => GDP_C10H15N5O11P2 + (R)-5-phosphomevalonate_C6H13O7P  (cytosol)
   Genes: ERG12

2. Phosphomevalonate kinase, EC 2.7.4.2
   ATP_C10H16N5O13P3 + (R)-5-phosphomevalonate_C6H13O7P => (R)-5-diphosphomevalonate_C6H14O10P2 + ADP_C10H15N5O10P2  (cytosol)
   Genes: ERG8

3. Diphosphomevalonate decarboxylase, EC 4.1.1.33
   ATP_C10H16N5O13P3 + (R)-5-diphosphomevalonate_C6H14O10P2 => phosphate_H3O4P + isopentenyl diphosphate_C5H12O7P2 + ADP_C10H15N5O10P2 + CO2_CO2  (cytosol)
   Genes: MVD1

4. Isopentenyl-diphosphate Delta-isomerase, EC 5.3.3.2
   isopentenyl diphosphate_C5H12O7P2 <=> dimethylallyl diphosphate_C5H12O7P2  (cytosol)
   Genes: IDI1

5. Dimethylallyltranstransferase, EC 2.5.1.1
   dimethylallyl diphosphate_C5H12O7P2 + isopentenyl diphosphate_C5H12O7P2 => diphosphate_H4O7P2 + geranyl diphosphate_C10H20O7P2  (cytosol)
   Genes: ERG20

6. Geranyltranstransferase, EC 2.5.1.10
   isopentenyl diphosphate_C5H12O7P2 + geranyl diphosphate_C10H20O7P2 => diphosphate_H4O7P2 + 2-trans,6-trans-farnesyl diphosphate_C15H28O7P2  (cytosol)
   Genes: ERG20

7. Squalene synthetase, EC 2.5.1.21
   NADPH_C21H30N7O17P3 + 2 2-trans,6-trans-farnesyl diphosphate_C15H28O7P2 => 2 diphosphate_H4O7P2 + NADP(+)_C21H28N7O17P3 + squalene_C30H50  (cytosol)
   Genes: ERG9

8. 3-hydroxy-3-methylglutaryl-coenzyme A reductase 1, EC 1.1.1.34
   (R)-mevalonate_C6H12O4 + 2 NADP(+)_C21H28N7O17P3 + coenzyme A_C21H36N7O16P3S <=> (S)-3-hydroxy-3-methylglutaryl-CoA_C27H44N7O20P3S + 2 NADPH_C21H30N7O17P3  (cytosol)
   Genes: HMG1

9. 3-hydroxy-3-methylglutaryl-coenzyme A reductase 2, EC 1.1.1.34
   (R)-mevalonate_C6H12O4 + 2 NADP(+)_C21H28N7O17P3 + coenzyme A_C21H36N7O16P3S <=> (S)-3-hydroxy-3-methylglutaryl-CoA_C27H44N7O20P3S + 2 NADPH_C21H30N7O17P3  (cytosol)
   Genes: HMG2

10. Hydroxymethylglutaryl-CoA synthase, EC 2.3.3.10
   (S)-3-hydroxy-3-methylglutaryl-CoA_C27H44N7O20P3S + coenzyme A_C21H36N7O16P3S <=> acetyl-CoA_C23H38N7O17P3S + acetoacetyl-CoA_C25H40N7O18P3S  (cytosol)
   Genes: ERG13

11. 3-keto-steroid reductase, EC 1.1.1.270
   NADPH_C21H30N7O17P3 + intermediate zymosterol II => zymosterol_C27H44O + NADP(+)_C21H28N7O17P3  (cytosol)
   Genes: ERG27

12. cholestenol delta-isomerase
   zymosterol_C27H44O + S-adenosyl-L-methionine_C15H22N6O5S => ergosterol_C28H44O + S-adenosyl-L-homocysteine_C14H20N6O5S  (cytosol)

13. Sterol 24-C-methyltransferase, EC 2.1.1.41
   zymosterol_C27H44O + S-adenosyl-L-methionine_C15H22N6O5S => fecosterol_C28H46O + S-adenosyl-L-homocysteine_C14H20N6O5S  (cytosol)
   Genes: ERG6

14. C-8 sterol isomerase, EC 5.-.-.-
   fecosterol_C28H46O => episterol_C28H46O  (cytosol)
   Genes: ERG2

15. C-5 sterol desaturase, EC 1.3.3.-
   NADPH_C21H30N7O17P3 + episterol_C28H46O + oxygen => NADP(+)_C21H28N7O17P3 + 5,7,24(28)-ergostatrienol_C28H45O  (cytosol)
   Genes: ERG3

16. Cytochrome P450 61, EC 1.14.14.-
   NADPH_C21H30N7O17P3 + 5,7,24(28)-ergostatrienol_C28H45O + oxygen => NADP(+)_C21H28N7O17P3 + ergosta-5,7,22,24(28)-tetraen-3beta-ol_C28H42O  (cytosol)
   Genes: ERG5

17. Delta(24(24(1)))-sterol reductase, EC 1.3.1.71
   NADPH_C21H30N7O17P3 + ergosta-5,7,22,24(28)-tetraen-3beta-ol_C28H42O => NADP(+)_C21H28N7O17P3 + ergosterol_C28H44O  (cytosol)
   Genes: ERG4

18. 3-keto-steroid reductase, EC 1.1.1.270
   intermediate methylzymosterol II + NADPH_C21H30N7O17P3 => NADP(+)_C21H28N7O17P3 + 4alpha-methylzymosterol_C28H46O  (cytosol)
   Genes: ERG27

19. Hypothetical enzyme
   4 NADPH_C21H30N7O17P3 + NAD(+)_C21H27N7O14P2 + 3 oxygen + 4alpha-methylzymosterol_C28H46O => zymosterol_C27H44O + 4 NADP(+)_C21H28N7O17P3 + NADH_C21H29N7O14P2 + CO2_CO2  (cytosol)

20. C-4 methylsterol oxidase, EC 1.14.13.72
   3 oxygen + 4alpha-methylzymosterol_C28H46O => intermediate zymosterol I  (cytosol)
   Genes: ERG25

21. Sterol-4-alpha-carboxylate 3-dehydrogenase, decarboxylating, EC 1.1.1.170
   intermediate zymosterol I => intermediate zymosterol II + CO2_CO2  (cytosol)
   Genes: ERG26

22. Hypothetical enzyme
   4 NADPH_C21H30N7O17P3 + NAD(+)_C21H27N7O14P2 + 3 oxygen + lanosterol_C30H50O => 4 NADP(+)_C21H28N7O17P3 + NADH_C21H29N7O14P2 + CO2_CO2 + 4alpha-methylzymosterol_C28H46O  (cytosol)

23. C-14 sterol reductase, EC 1.3.1.70
   NADPH_C21H30N7O17P3 + 4,4-dimethylcholesta-8,14,24-trienol_C29H46O => NADP(+)_C21H28N7O17P3 + 4,4-dimethylzymosterol_C29H48O  (cytosol)
   Genes: ERG24

24. C-4 methylsterol oxidase, EC 1.14.13.72
   3 oxygen + 4,4-dimethylzymosterol_C29H48O => intermediate methylzymosterol I  (cytosol)
   Genes: ERG25

25. Sterol-4-alpha-carboxylate 3-dehydrogenase, decarboxylating, EC 1.1.1.170
   intermediate methylzymosterol I => intermediate methylzymosterol II + CO2_CO2  (cytosol)
   Genes: ERG26

26. Squalene monooxygenase, EC 1.14.99.7
   NADPH_C21H30N7O17P3 + squalene_C30H50 + oxygen => (S)-2,3-epoxysqualene_C30H50O + NADP(+)_C21H28N7O17P3  (cytosol)
   Genes: ERG1

27. Lanosterol synthase, EC 5.4.99.7
   (S)-2,3-epoxysqualene_C30H50O => lanosterol_C30H50O  (cytosol)
   Genes: ERG7

28. Cytochrome P450 51, EC 1.14.13.70
   reduced flavoprotein + oxygen + lanosterol_C30H50O => oxidized flavoprotein + 4,4-dimethylcholesta-8,14,24-trienol_C29H46O  (cytosol)
   Genes: ERG11

29. Mevalonate kinase, EC 2.7.1.36
   (R)-mevalonate_C6H12O4 + UTP_C9H15N2O15P3 => UDP_C9H14N2O12P2 + (R)-5-phosphomevalonate_C6H13O7P  (cytosol)
   Genes: ERG12

30. Mevalonate kinase, EC 2.7.1.36
   (R)-mevalonate_C6H12O4 + ATP_C10H16N5O13P3 => (R)-5-phosphomevalonate_C6H13O7P + ADP_C10H15N5O10P2  (cytosol)
   Genes: ERG12

31. Mevalonate kinase, EC 2.7.1.36
   CTP_C9H16N3O14P3 + (R)-mevalonate_C6H12O4 => (R)-5-phosphomevalonate_C6H13O7P + CDP_C9H15N3O11P2  (cytosol)
   Genes: ERG12